Organism: Sutterella parvirubra YIT 11816
Category: Metabolite Pathway / Metabolic
Propagated by homology from SMP0000925

## Description
The biosynthesis of folic acid begins as a product of purine nucleotides de novo biosynthesis pathway. Purine nucleotides are involved in a reaction with water through a GTP cyclohydrolase 1 protein complex, resulting in a hydrogen ion, formic acid and 7,8-dihydroneopterin 3-triphosphate. The latter compound is dephosphorylated through a dihydroneopterin triphosphate pyrophosphohydrolase resulting in the release of a pyrophosphate, hydrogen ion and 7,8-dihydroneopterin 3-phosphate. The latter product reacts with water spontaneously resulting in the release of a phosphate and a 7,8 -dihydroneopterin. 7,8 -dihydroneopterin reacts with a dihydroneopterin aldolase, releasing a glycoaldehyde and 6-hydroxymethyl-7,9-dihydropterin. Continuing, 6-hydroxymethyl-7,9-dihydropterin is phosphorylated with a ATP-driven 6-hydroxymethyl-7,8-dihydropterin pyrophosphokinase resulting in a (2-amino-4-hydroxy-7,8-dihydropteridin-6-yl)methyl diphosphate. Chorismate is metabolized by reacting with L-glutamine through a 4-amino-4-deoxychorismate synthase resulting in L-glutamic acid and 4-amino-4-deoxychorismate. The latter product is then catalyzed via an aminodeoxychorismate lyase resulting in pyruvic acid, hydrogen ion and p-aminobenzoic acid. (2-amino-4-hydroxy-7,8-dihydropteridin-6-yl)methyl diphosphate and p-aminobenzoic acid react with the help of a dihydropteroate synthase resulting in pyrophosphate and 7,8-dihydropteroic acid. This compound then reacts with L-glutamic acid through an ATP driven bifunctional folylpolyglutamate synthease / dihydrofolate synthease resulting in a 7,8-dihydrofolate monoglutamate. 7,8-dihydrofolate monoglutamate is then reduced via a NADPH mediated dihydrofolate reductase resulting in a tetrahydrofate which will continue and become a metabolite of the folate pathway

Pathway: Folate Biosynthesis (SMP0432449)